One subsystem of Path2Models BMID000000141217, a genome-scale metabolic model of Comamonas testosteroni (strain CNB-2): 16 reactions and 16 genes.
The model assigns no subsystems; reactions are grouped by the KEGG pathway of their KEGG reaction, so a group may be only a fragment of its pathway. Arrows are two-way because the pipeline did not curate directions.

1. L-Glutamate:ammonia ligase (ADP-forming), EC 6.3.1.2
   H(+) + L-glutamine zwitterion + ADP + phosphate ⇌ NH4(+) + ATP + L-glutamate  (intracellular)
   Genes: CtCNB1_3271 or CtCNB1_0406
   KEGG R00253

2. L-Glutamate:NADP+ oxidoreductase (transaminating), EC 1.4.1.13
   H(+) + 2-oxoglutarate + L-glutamine zwitterion + NADPH ⇌ NADP(+) + 2 L-glutamate  (intracellular)
   Genes: CtCNB1_0688 or CtCNB1_0689 or CtCNB1_0120 or CtCNB1_1102
   KEGG R00114

3. L-glutamate:NAD+ oxidoreductase (transaminating), EC 1.4.1.14
   H(+) + NADH(2-) + 2-oxoglutarate + L-glutamine zwitterion ⇌ NAD(+) + 2 L-glutamate  (intracellular)
   Genes: CtCNB1_0688 or CtCNB1_0689 or CtCNB1_0120 or CtCNB1_1102
   KEGG R00093

4. L-glutamate:NAD+ oxidoreductase (deaminating), EC 1.4.1.2, 1.4.1.3, 1.4.1.4
   H2O + NAD(+) + L-glutamate ⇌ H(+) + NADH(2-) + NH4(+) + 2-oxoglutarate  (intracellular)
   Genes: CtCNB1_0120 or CtCNB1_1102 or CtCNB1_0688 or CtCNB1_0689
   KEGG R00243

5. L-Glutamate:NADP+ oxidoreductase (deaminating), EC 1.4.1.13, 1.4.1.2, 1.4.1.3, 1.4.1.4
   H2O + NADP(+) + L-glutamate ⇌ H(+) + NH4(+) + 2-oxoglutarate + NADPH  (intracellular)
   Genes: CtCNB1_0120 or CtCNB1_1102 or CtCNB1_0688 or CtCNB1_0689
   KEGG R00248

6. NIRBD-RXN.c, EC 1.6.6.-, 1.7.1.4
   5 H(+) + 3 NADH(2-) + nitrite ⇌ NH4(+) + 2 H2O + 3 NAD(+)  (intracellular)
   Genes: CtCNB1_0589 or CtCNB1_0590
   KEGG R00787

7. nitrite:NAD+ oxidoreductase, EC 1.17.3.2, 1.7.1.1, 1.7.1.2
   H(+) + NADH(2-) + nitrate ⇌ nitrite + H2O + NAD(+)  (intracellular)
   Genes: CtCNB1_0591 or CtCNB1_2017 or CtCNB1_2018
   KEGG R00794

8. nitrite:acceptor oxidoreductase, EC 1.7.99.4
   nitrite + H2O + an oxidized electron acceptor ⇌ nitrate + AH2  (intracellular)
   Genes: CtCNB1_0591 or CtCNB1_2017 or CtCNB1_2018
   KEGG R00798

9. nitrite:ferredoxin oxidoreductase, EC 1.7.7.2
   nitrite + 2 oxidized ferredoxin + H2O ⇌ 2 reduced ferredoxin + nitrate  (intracellular)
   Genes: CtCNB1_0591 or CtCNB1_2017 or CtCNB1_2018
   KEGG R00791

10. Ammonia:ferredoxin oxidoreductase, EC 1.7.7.1
   7 H(+) + nitrite + 6 reduced ferredoxin ⇌ NH4(+) + 6 oxidized ferredoxin + 2 H2O  (intracellular)
   Genes: CtCNB1_0589 or CtCNB1_0590
   KEGG R00790

11. Nitrite reductase (NAD(P)H), EC 1.7.1.4
   5 H(+) + nitrite + 3 NADPH ⇌ NH4(+) + 2 H2O + 3 NADP(+)  (intracellular)
   Genes: CtCNB1_0589 or CtCNB1_0590
   KEGG R00789

12. nitrite:NADP+ oxidoreductase, EC 1.7.1.1, 1.7.1.2, 1.7.1.3
   H(+) + nitrate + NADPH ⇌ nitrite + H2O + NADP(+)  (intracellular)
   Genes: CtCNB1_0591 or CtCNB1_2017 or CtCNB1_2018
   KEGG R00796

13. ethylnitronate:oxygen 2-oxidoreductase (nitrite-forming), EC 1.13.12.16
   H(+) + nitrite + H2O + flavin mononucleotide + acetaldehyde ⇌ FMNH2 + nitroethane + dioxygen  (intracellular)
   Genes: CtCNB1_0212 or CtCNB1_3435 or CtCNB1_3755
   KEGG R00025

14. ammonia:ferricytochrome-c oxidoreductase, EC 1.7.2.2
   6 H(+) + nitrite + 6 ferrocytochrome c ⇌ NH4(+) + 2 H2O + 6 ferricytochrome c  (intracellular)
   Genes: CtCNB1_0589 or CtCNB1_0590
   KEGG R05712

15. Nitrile aminohydrolase, EC 3.5.5.1, 3.5.5.2, 3.5.5.5, 3.5.5.7
   2 H2O + a nitrile ⇌ NH4(+) + fatty acid anion  (intracellular)
   Genes: CtCNB1_4747
   KEGG R00540

16. carbonate hydro-lyase (carbon-dioxide-forming), EC 1.6.5.4, 4.2.1.1
   H(+) + bicarbonate ⇌ CO(2) + H2O  (intracellular)
   Genes: CtCNB1_0485
   KEGG R00132, R10092

Subsystem: Nitrogen metabolism